A KEGG organism pathway
Organism: Enterobacteriaceae bacterium FGI 57 (Prokaryotes > Bacteria > Enterobacteria > unclassified Enterobacteriaceae)
Derived from the reference map by orthology, which does not show that the pathway is active here.

[Reaction sequence 1]
Step 1: Benzoate => (1R,6S)-1,6-Dihydroxycyclohexa-2,4-diene-1-carboxylate. Benzoate + NADH + H+ + Oxygen <=> (1R,6S)-1,6-Dihydroxycyclohexa-2,4-diene-1-carboxylate + NAD+ (R05621, EC 1.14.12.10). Catalysed by benzoate/toluate 1,2-dioxygenase subunit alpha: D782_2130; benzoate/toluate 1,2-dioxygenase subunit beta: D782_2131; benzoate/toluate 1,2-dioxygenase reductase component: D782_2132.
Step 2: (1R,6S)-1,6-Dihydroxycyclohexa-2,4-diene-1-carboxylate => Catechol. (1R,6S)-1,6-Dihydroxycyclohexa-2,4-diene-1-carboxylate + NAD+ <=> Catechol + NADH + CO2 + H+ (R00813, EC 1.3.1.25). Catalysed by dihydroxycyclohexadiene carboxylate dehydrogenase: D782_2133.
Step 3: New starting compound: Toluate => cis-1,2-Dihydroxy-4-methylcyclohexa-3,5-diene-1-carboxylate. Toluate + Oxygen + NADH + H+ <=> cis-1,2-Dihydroxy-4-methylcyclohexa-3,5-diene-1-carboxylate + NAD+ (R05290, EC 1.14.12.-). Catalysed by benzoate/toluate 1,2-dioxygenase subunit alpha: D782_2130; benzoate/toluate 1,2-dioxygenase subunit beta: D782_2131; benzoate/toluate 1,2-dioxygenase reductase component: D782_2132.
Step 4: cis-1,2-Dihydroxy-4-methylcyclohexa-3,5-diene-1-carboxylate => 4-Methylcatechol. cis-1,2-Dihydroxy-4-methylcyclohexa-3,5-diene-1-carboxylate + NAD+ <=> 4-Methylcatechol + CO2 + NADH + H+ (R05292, EC 1.3.1.67). Catalysed by dihydroxycyclohexadiene carboxylate dehydrogenase: D782_2133.
Step 5: New starting compound: o-Toluate => 1,2-Dihydroxy-6-methylcyclohexa-3,5-dienecarboxylate. o-Toluate + Oxygen + NADH + H+ <=> 1,2-Dihydroxy-6-methylcyclohexa-3,5-dienecarboxylate + NAD+ (R05428, EC 1.14.12.-). Catalysed by benzoate/toluate 1,2-dioxygenase subunit alpha: D782_2130; benzoate/toluate 1,2-dioxygenase subunit beta: D782_2131; benzoate/toluate 1,2-dioxygenase reductase component: D782_2132.
Step 6: 1,2-Dihydroxy-6-methylcyclohexa-3,5-dienecarboxylate => 2,3-Dihydroxytoluene. 1,2-Dihydroxy-6-methylcyclohexa-3,5-dienecarboxylate + NAD+ <=> 2,3-Dihydroxytoluene + NADH + CO2 + H+ (R05314, EC 1.3.1.68). Catalysed by dihydroxycyclohexadiene carboxylate dehydrogenase: D782_2133.
Step 7: New starting compound: m-Methylbenzoate => 1,6-Dihydroxy-5-methylcyclohexa-2,4-dienecarboxylate. m-Methylbenzoate + NADH + Oxygen + H+ <=> 1,6-Dihydroxy-5-methylcyclohexa-2,4-dienecarboxylate + NAD+ (R05665, EC 1.14.12.-). Catalysed by benzoate/toluate 1,2-dioxygenase subunit alpha: D782_2130; benzoate/toluate 1,2-dioxygenase subunit beta: D782_2131; benzoate/toluate 1,2-dioxygenase reductase component: D782_2132.
Step 8: 1,6-Dihydroxy-5-methylcyclohexa-2,4-dienecarboxylate => 2,3-Dihydroxytoluene. 1,6-Dihydroxy-5-methylcyclohexa-2,4-dienecarboxylate + NAD+ <=> 2,3-Dihydroxytoluene + CO2 + NADH + H+ (R05309, EC 1.3.1.-). Catalysed by dihydroxycyclohexadiene carboxylate dehydrogenase: D782_2133.

[Further reactions]
- p-Tolualdehyde => Toluate. p-Tolualdehyde + NADP+ + H2O <=> Toluate + NADPH + H+ (R05289, EC 1.2.1.28). Catalysed by benzaldehyde dehydrogenase (NAD): D782_2094.
- 2-Methylbenzaldehyde => o-Toluate. 2-Methylbenzaldehyde + NADP+ + H2O <=> o-Toluate + NADPH + H+ (R05663, EC 1.2.1.28). Catalysed by benzaldehyde dehydrogenase (NAD): D782_2094.
- 3-Methylbenzaldehyde => m-Methylbenzoate. 3-Methylbenzaldehyde + NADP+ + H2O <=> m-Methylbenzoate + NADPH + H+ (R05664, EC 1.2.1.28). Catalysed by benzaldehyde dehydrogenase (NAD): D782_2094.
- 2-Hydroxy-2,4-pentadienoate => 4-Hydroxy-2-oxopentanoate. 2-Hydroxy-2,4-pentadienoate + H2O <=> 4-Hydroxy-2-oxopentanoate (R02601, EC 4.2.1.80). Catalysed by 2-keto-4-pentenoate hydratase: D782_1985.
- 4-Hydroxy-2-oxopentanoate => Pyruvate + Acetaldehyde. Acetaldehyde + Pyruvate <=> 4-Hydroxy-2-oxopentanoate (R00750, EC 4.1.3.39). Catalysed by 4-hydroxy 2-oxovalerate aldolase: D782_1987.
- Acetaldehyde <=> Acetyl-CoA. Acetaldehyde + CoA + NAD+ <=> Acetyl-CoA + NADH + H+ (R00228, EC 1.2.1.10). Catalysed by acetaldehyde dehydrogenase: D782_1986.
- 2-Hydroxy-5-methyl-cis,cis-muconate <=> 2-Oxo-5-methyl-cis-muconate (R05389, EC 5.3.2.6). Catalysed by 4-oxalocrotonate tautomerase: D782_2115, D782_2807.
- Toluate => cis-1,2-Dihydroxy-4-methylcyclohexa-3,5-diene-1-carboxylate. Toluate + Oxygen + NADPH + H+ <=> cis-1,2-Dihydroxy-4-methylcyclohexa-3,5-diene-1-carboxylate + NADP+ (R05291, EC 1.14.12.-). Catalysed by benzoate/toluate 1,2-dioxygenase subunit alpha: D782_2130; benzoate/toluate 1,2-dioxygenase subunit beta: D782_2131; benzoate/toluate 1,2-dioxygenase reductase component: D782_2132.
- cis-1,2-Dihydroxy-4-methylcyclohexa-3,5-diene-1-carboxylate => 4-Methylcatechol. cis-1,2-Dihydroxy-4-methylcyclohexa-3,5-diene-1-carboxylate + NADP+ <=> 4-Methylcatechol + CO2 + NADPH + H+ (R05293, EC 1.3.1.67). Catalysed by dihydroxycyclohexadiene carboxylate dehydrogenase: D782_2133.

The pathway described above: Xylene degradation - Enterobacteriaceae bacterium FGI 57
KEGG pathway ebf00622
Class: Metabolism > Xenobiotics biodegradation and metabolism

[Modules complete in this genome]
- Benzoate degradation, benzoate => catechol / methylbenzoate => methylcatechol (M00551)
